Fatty acid activation (cytosolic) in Homo sapiens
Subsystem of blankName (saracardoso/Metabolic_Models), a genome-scale metabolic model of Homo sapiens. It holds 67 reactions and 17 genes.

1. MAR00156, EC 6.2.1.2
   AMP + butyryl-CoA + PPi ⇌ ATP + butyrate + CoA  (cytosol)
   Genes: ACSM3 or ACSM2B or ACSM1 or ACSM5 or ACSM2A or ACSM4

2. MAR00165, EC 6.2.1.2
   AMP + pentanoyl-CoA + PPi ⇌ ATP + CoA + valeric acid  (cytosol)
   Genes: ACSM3 or ACSM2B or ACSM1 or ACSM5 or ACSM2A or ACSM4

3. MAR00168, EC 6.2.1.2
   AMP + hexanoyl-CoA + PPi ⇌ ATP + CoA + hexanoic acid  (cytosol)
   Genes: ACSM3 or ACSM2B or ACSM1 or ACSM5 or ACSM2A or ACSM4

4. MAR00171, EC 6.2.1.2
   AMP + heptanoyl-CoA + PPi → ATP + CoA + heptylic acid  (cytosol)
   Genes: ACSM3 or ACSM2B or ACSM1 or ACSM5 or ACSM2A or ACSM4 Closed in the default model.

5. MAR00174, EC 6.2.1.2
   AMP + octanoyl-CoA + PPi ⇌ ATP + CoA + octanoic acid  (cytosol)
   Genes: ACSM3 or ACSM2B or ACSM1 or ACSM5 or ACSM2A or ACSM4

6. MAR00177, EC 6.2.1.2
   AMP + nonanoyl-CoA + PPi → ATP + CoA + nonanoic acid  (cytosol)
   Genes: ACSM3 or ACSM2B or ACSM1 or ACSM5 or ACSM2A or ACSM4 Closed in the default model.

7. MAR00180, EC 6.2.1.2
   AMP + decanoyl-CoA + PPi ⇌ ATP + CoA + decanoic acid  (cytosol)
   Genes: ACSM3 or ACSM2B or ACSM1 or ACSM5 or ACSM2A or ACSM4

8. MAR00184, EC 6.2.1.2
   AMP + PPi + undecanoyl-CoA → ATP + CoA + undecylic acid  (cytosol)
   Genes: ACSM3 or ACSM2B or ACSM1 or ACSM5 or ACSM2A or ACSM4 Closed in the default model.

9. MAR00188, EC 6.2.1.3
   AMP + lauroyl-CoA + PPi ⇌ ATP + CoA + lauric acid  (cytosol)
   Genes: ACSL4 or ACSBG1 or ACSL3 or ACSBG2 or SLC27A2 or ACSL1 or ACSL6 or ACSL5 or MEIKIN

10. MAR00192, EC 6.2.1.3
   AMP + PPi + tridecanoyl-CoA ⇌ ATP + CoA + tridecylic acid  (cytosol)
   Genes: ACSL4 or ACSBG1 or ACSL3 or ACSBG2 or SLC27A2 or ACSL1 or ACSL6 or ACSL5 or MEIKIN

11. MAR00196, EC 6.2.1.3
   AMP + myristoyl-CoA + PPi → ATP + CoA + myristic acid  (cytosol)
   Genes: ACSL4 or ACSBG1 or ACSL3 or ACSBG2 or SLC27A2 or ACSL1 or ACSL6 or ACSL5 or MEIKIN Closed in the default model.

12. MAR00200, EC 6.2.1.3
   (9E)-tetradecenoic acid + ATP + CoA → (9E)-tetradecenoyl-CoA + AMP + PPi  (cytosol)
   Genes: ACSL4 or ACSBG1 or ACSL3 or ACSBG2 or SLC27A2 or ACSL1 or ACSL6 or ACSL5 or MEIKIN Closed in the default model.

13. MAR00204, EC 6.2.1.3
   (7Z)-tetradecenoic acid + ATP + CoA → (7Z)-tetradecenoyl-CoA + AMP + PPi  (cytosol)
   Genes: ACSL4 or ACSBG1 or ACSL3 or ACSBG2 or SLC27A2 or ACSL1 or ACSL6 or ACSL5 or MEIKIN Closed in the default model.

14. MAR00209, EC 6.2.1.3
   5-tetradecenoyl-CoA + AMP + PPi → ATP + CoA + physeteric acid  (cytosol)
   Genes: ACSL4 or ACSBG1 or ACSL3 or ACSBG2 or SLC27A2 or ACSL1 or ACSL6 or ACSL5 or MEIKIN Closed in the default model.

15. MAR00213, EC 6.2.1.3
   AMP + pentadecanoyl-CoA + PPi ⇌ ATP + CoA + pentadecylic acid  (cytosol)
   Genes: ACSL4 or ACSBG1 or ACSL3 or ACSBG2 or SLC27A2 or ACSL1 or ACSL6 or ACSL5 or MEIKIN

16. MAR00217, EC 6.2.1.3
   AMP + palmitoyl-CoA + PPi ⇌ ATP + CoA + palmitate  (cytosol)
   Genes: ACSL4 or ACSBG1 or ACSL3 or ACSBG2 or SLC27A2 or ACSL1 or ACSL6 or ACSL5 or MEIKIN
   Evidence: PMID 8584017, 10548543, 17379924, 17681178, 10548543

17. MAR00226, EC 6.2.1.3
   AMP + palmitoleoyl-CoA + PPi ⇌ ATP + CoA + palmitolate  (cytosol)
   Genes: ACSL4 or ACSBG1 or ACSL3 or ACSBG2 or SLC27A2 or ACSL1 or ACSL6 or ACSL5 or MEIKIN
   Evidence: PMID 8584017, 9784915, 10479480

18. MAR00233, EC 6.2.1.3
   7-hexadecenoyl-CoA + AMP + PPi ⇌ 7-palmitoleic acid + ATP + CoA  (cytosol)
   Genes: ACSL4 or ACSBG1 or ACSL3 or ACSBG2 or SLC27A2 or ACSL1 or ACSL6 or ACSL5 or MEIKIN

19. MAR00237, EC 6.2.1.3
   AMP + heptadecanoyl-CoA + PPi ⇌ ATP + CoA + margaric acid  (cytosol)
   Genes: ACSL4 or ACSBG1 or ACSL3 or ACSBG2 or SLC27A2 or ACSL1 or ACSL6 or ACSL5 or MEIKIN

20. MAR00241, EC 6.2.1.3
   (10Z)-heptadecenoic acid + ATP + CoA → (10Z)-heptadecenoyl-CoA + AMP + PPi  (cytosol)
   Genes: ACSL4 or ACSBG1 or ACSL3 or ACSBG2 or SLC27A2 or ACSL1 or ACSL6 or ACSL5 or MEIKIN Closed in the default model.

21. MAR00245, EC 6.2.1.3
   9-heptadecenoyl-CoA + AMP + PPi ⇌ 9-heptadecylenic acid + ATP + CoA  (cytosol)
   Genes: ACSL4 or ACSBG1 or ACSL3 or ACSBG2 or SLC27A2 or ACSL1 or ACSL6 or ACSL5 or MEIKIN

22. MAR00249, EC 6.2.1.3
   AMP + PPi + stearoyl-CoA ⇌ ATP + CoA + stearate  (cytosol)
   Genes: ACSL4 or ACSBG1 or ACOT2 or ACSL3 or ACSBG2 or SLC27A2 or ACSL1 or ACSL6 or ACOT4 or ACSL5 or MEIKIN
   Evidence: PMID 8584017

23. MAR00255, EC 6.2.1.3
   (13Z)-octadecenoic acid + ATP + CoA ⇌ (13Z)-octadecenoyl-CoA + AMP + PPi  (cytosol)
   Genes: ACSL4 or ACSBG1 or ACSL3 or ACSBG2 or SLC27A2 or ACSL1 or ACSL6 or ACSL5 or MEIKIN

24. MAR00271, EC 6.2.1.3
   (13Z)-octadecenoyl-CoA + AMP + PPi ⇌ (7Z)-octadecenoic acid + ATP + CoA  (cytosol)
   Genes: ACSL4 or ACSBG1 or ACSL3 or ACSBG2 or SLC27A2 or ACSL1 or ACSL6 or ACSL5 or MEIKIN

25. MAR00259, EC 6.2.1.3
   AMP + cis-vaccenoyl-CoA + PPi → ATP + cis-vaccenic acid + CoA  (cytosol)
   Genes: ACSL4 or ACSBG1 or ACSL3 or ACSBG2 or SLC27A2 or ACSL1 or ACSL6 or ACSL5 or MEIKIN Closed in the default model.

26. MAR00263, EC 6.2.1.3
   ATP + CoA + oleate → AMP + oleoyl-CoA + PPi  (cytosol)
   Genes: ACSL4 or ACSBG1 or ACSL3 or ACSBG2 or SLC27A2 or ACSL1 or ACSL6 or ACSL5 or MEIKIN
   Evidence: PMID 8584017 Closed in the default model.

27. MAR00267, EC 6.2.1.3
   (9E)-octadecenoyl-CoA + AMP + PPi → ATP + CoA + elaidate  (cytosol)
   Genes: ACSL4 or ACSBG1 or ACSL3 or ACSBG2 or SLC27A2 or ACSL1 or ACSL6 or ACSL5 or MEIKIN Closed in the default model.

28. MAR00275, EC 6.2.1.3
   (6Z,9Z)-octadecadienoic acid + ATP + CoA ⇌ (6Z,9Z)-octadecadienoyl-CoA + AMP + PPi  (cytosol)
   Genes: ACSL4 or ACSBG1 or ACSL3 or ACSBG2 or SLC27A2 or ACSL1 or ACSL6 or ACSL5 or MEIKIN

29. MAR00279, EC 6.2.1.3
   AMP + nonadecanoyl-CoA + PPi ⇌ ATP + CoA + nonadecylic acid  (cytosol)
   Genes: ACSL4 or ACSBG1 or ACSL3 or ACSBG2 or SLC27A2 or ACSL1 or ACSL6 or ACSL5 or MEIKIN

30. MAR00283, EC 6.2.1.3
   AMP + eicosanoyl-CoA + PPi → ATP + CoA + eicosanoate  (cytosol)
   Genes: ACSL4 or ACSBG1 or ACSL3 or ACSBG2 or SLC27A2 or ACSL1 or ACSL6 or ACSL5 or MEIKIN Closed in the default model.

31. MAR00289, EC 6.2.1.3
   (13Z)-eicosenoic acid + ATP + CoA ⇌ (13Z)-eicosenoyl-CoA + AMP + PPi  (cytosol)
   Genes: ACSL4 or ACSBG1 or ACSL3 or ACSBG2 or SLC27A2 or ACSL1 or ACSL6 or ACSL5 or MEIKIN

32. MAR00293, EC 6.2.1.3
   (11Z)-eicosenoyl-CoA + AMP + PPi ⇌ ATP + cis-gondoic acid + CoA  (cytosol)
   Genes: ACSL4 or ACSBG1 or ACSL3 or ACSBG2 or SLC27A2 or ACSL1 or ACSL6 or ACSL5 or MEIKIN

33. MAR00297, EC 6.2.1.3
   9-eicosenoic acid + ATP + CoA ⇌ 9-eicosenoyl-CoA + AMP + PPi  (cytosol)
   Genes: ACSL4 or ACSBG1 or ACSL3 or ACSBG2 or SLC27A2 or ACSL1 or ACSL6 or ACSL5 or MEIKIN

34. MAR00301, EC 6.2.1.3
   (8Z,11Z)-eicosadienoyl-CoA + AMP + PPi ⇌ 8,11-eicosadienoic acid + ATP + CoA  (cytosol)
   Genes: ACSL4 or ACSBG1 or ACSL3 or ACSBG2 or SLC27A2 or ACSL1 or ACSL6 or ACSL5 or MEIKIN

35. MAR00305, EC 6.2.1.3
   (5Z,8Z,11Z)-eicosatrienoyl-CoA + AMP + PPi ⇌ ATP + CoA + mead acid  (cytosol)
   Genes: ACSL4 or ACSBG1 or ACSL3 or ACSBG2 or SLC27A2 or ACSL1 or ACSL6 or ACSL5 or MEIKIN

36. MAR00309, EC 6.2.1.3
   AMP + heneicosanoyl-CoA + PPi ⇌ ATP + CoA + henicosanoic acid  (cytosol)
   Genes: ACSL4 or ACSBG1 or ACSL3 or ACSBG2 or SLC27A2 or ACSL1 or ACSL6 or ACSL5 or MEIKIN

37. MAR00313, EC 6.2.1.3
   AMP + docosanoyl-CoA + PPi ⇌ ATP + behenic acid + CoA  (cytosol)
   Genes: ACSL4 or ACSBG1 or ACSL3 or ACSBG2 or SLC27A2 or ACSL1 or ACSL6 or ACSL5 or MEIKIN

38. MAR00319, EC 6.2.1.3
   (13Z)-docosenoyl-CoA + AMP + PPi ⇌ ATP + cis-erucic acid + CoA  (cytosol)
   Genes: ACSL4 or ACSBG1 or ACSL3 or ACSBG2 or SLC27A2 or ACSL1 or ACSL6 or ACSL5 or MEIKIN

39. MAR00323, EC 6.2.1.3
   (11Z)-docosenoyl-CoA + AMP + PPi ⇌ ATP + cis-cetoleic acid + CoA  (cytosol)
   Genes: ACSL4 or ACSBG1 or ACSL3 or ACSBG2 or SLC27A2 or ACSL1 or ACSL6 or ACSL5 or MEIKIN

40. MAR00327, EC 6.2.1.3
   AMP + PPi + tricosanoyl-CoA ⇌ ATP + CoA + tricosanoic acid  (cytosol)
   Genes: ACSL4 or ACSBG1 or ACSL3 or ACSBG2 or SLC27A2 or ACSL1 or ACSL6 or ACSL5 or MEIKIN

41. MAR00331, EC 6.2.1.3
   AMP + PPi + tetracosanoyl-CoA → ATP + CoA + lignocerate  (cytosol)
   Genes: ACSL4 or ACSBG1 or ACSL3 or ACSBG2 or SLC27A2 or ACSL1 or ACSL6 or ACSL5 or MEIKIN Closed in the default model.

42. MAR00337, EC 6.2.1.3
   (15Z)-tetracosenoyl-CoA + AMP + PPi ⇌ ATP + CoA + nervonic acid  (cytosol)
   Genes: ACSL4 or ACSBG1 or ACSL3 or ACSBG2 or SLC27A2 or ACSL1 or ACSL6 or ACSL5 or MEIKIN

43. MAR00341, EC 6.2.1.3
   AMP + hexacosanoyl-CoA + PPi ⇌ ATP + cerotic acid + CoA  (cytosol)
   Genes: ACSL4 or ACSBG1 or ACSL3 or ACSBG2 or SLC27A2 or ACSL1 or ACSL6 or ACSL5 or MEIKIN

44. MAR00345, EC 6.2.1.3
   AMP + hexacosenoyl-CoA + PPi ⇌ ATP + CoA + ximenic acid  (cytosol)
   Genes: ACSL4 or ACSBG1 or ACSL3 or ACSBG2 or SLC27A2 or ACSL1 or ACSL6 or ACSL5 or MEIKIN

45. MAR00349, EC 6.2.1.3
   AMP + linolenoyl-CoA + PPi ⇌ ATP + CoA + linolenate  (cytosol)
   Genes: ACSL4 or ACSBG1 or ACSL3 or ACSBG2 or SLC27A2 or ACSL1 or ACSL6 or ACSL5 or MEIKIN

46. MAR00353, EC 6.2.1.3
   (6Z,9Z,12Z,15Z)-octadecatetraenoyl-CoA + AMP + PPi → ATP + CoA + stearidonic acid  (cytosol)
   Genes: ACSL4 or ACSBG1 or ACSL3 or ACSBG2 or SLC27A2 or ACSL1 or ACSL6 or ACSL5 or MEIKIN Closed in the default model.

47. MAR00357, EC 6.2.1.3
   (8Z,11Z,14Z,17Z)-eicosatetraenoyl-CoA + AMP + PPi ⇌ ATP + CoA + omega-3-arachidonic acid  (cytosol)
   Genes: ACSL4 or ACSBG1 or ACSL3 or ACSBG2 or SLC27A2 or ACSL1 or ACSL6 or ACSL5 or MEIKIN

48. MAR00361, EC 6.2.1.3
   (5Z,8Z,11Z,14Z,17Z)-eicosapentaenoyl-CoA + AMP + PPi ⇌ ATP + CoA + EPA  (cytosol)
   Genes: ACSL4 or ACSBG1 or ACSL3 or ACSBG2 or SLC27A2 or ACSL1 or ACSL6 or ACSL5 or MEIKIN
   Evidence: PMID 10479480, 9784915, 10479480, 9784915

49. MAR00365, EC 6.2.1.3
   (7Z,10Z,13Z,16Z,19Z)-docosapentaenoyl-CoA + AMP + PPi ⇌ ATP + CoA + DPA  (cytosol)
   Genes: ACSL4 or ACSBG1 or ACSL3 or ACSBG2 or SLC27A2 or ACSL1 or ACSL6 or ACSL5 or MEIKIN

50. MAR00369, EC 6.2.1.3
   (9Z,12Z,15Z,18Z,21Z)-TPA + ATP + CoA ⇌ (9Z,12Z,15Z,18Z,21Z)-tetracosapentaenoyl-CoA + AMP + PPi  (cytosol)
   Genes: ACSL4 or ACSBG1 or ACSL3 or ACSBG2 or SLC27A2 or ACSL1 or ACSL6 or ACSL5 or MEIKIN

51. MAR00373, EC 6.2.1.3
   (6Z,9Z,12Z,15Z,18Z,21Z)-THA + ATP + CoA ⇌ (6Z,9Z,12Z,15Z,18Z,21Z)-tetracosahexaenoyl-CoA + AMP + PPi  (cytosol)
   Genes: ACSL4 or ACSBG1 or ACSL3 or ACSBG2 or SLC27A2 or ACSL1 or ACSL6 or ACSL5 or MEIKIN
   Evidence: PMID 9784915, 9784915

52. MAR00377, EC 6.2.1.3
   (4Z,7Z,10Z,13Z,16Z,19Z)-docosahexaenoyl-CoA + AMP + PPi ⇌ ATP + CoA + DHA  (cytosol)
   Genes: ACSL4 or ACSBG1 or ACSL3 or ACSBG2 or SLC27A2 or ACSL1 or ACSL6 or ACSL5 or MEIKIN

53. MAR00381, EC 6.2.1.3
   (11Z,14Z,17Z)-eicosatrienoic acid + ATP + CoA ⇌ (11Z,14Z,17Z)-eicosatrienoyl-CoA + AMP + PPi  (cytosol)
   Genes: ACSL4 or ACSBG1 or ACSL3 or ACSBG2 or SLC27A2 or ACSL1 or ACSL6 or ACSL5 or MEIKIN

54. MAR00385, EC 6.2.1.3
   13,16,19-docosatrienoic acid + ATP + CoA ⇌ 13,16,19-docosatrienoyl-CoA + AMP + PPi  (cytosol)
   Genes: ACSL4 or ACSBG1 or ACSL3 or ACSBG2 or SLC27A2 or ACSL1 or ACSL6 or ACSL5 or MEIKIN

55. MAR00389, EC 6.2.1.3
   10,13,16,19-docosatetraenoic acid + ATP + CoA ⇌ 10,13,16,19-docosatetraenoyl-CoA + AMP + PPi  (cytosol)
   Genes: ACSL4 or ACSBG1 or ACSL3 or ACSBG2 or SLC27A2 or ACSL1 or ACSL6 or ACSL5 or MEIKIN

56. MAR00393, EC 6.2.1.3
   12,15,18,21-tetracosatetraenoic acid + ATP + CoA ⇌ 12,15,18,21-tetracosatetraenoyl-CoA + AMP + PPi  (cytosol)
   Genes: ACSL4 or ACSBG1 or ACSL3 or ACSBG2 or SLC27A2 or ACSL1 or ACSL6 or ACSL5 or MEIKIN

57. MAR00397, EC 6.2.1.3
   AMP + linoleoyl-CoA + PPi ⇌ ATP + CoA + linoleate  (cytosol)
   Genes: ACSL4 or ACSBG1 or ACSL3 or ACSBG2 or SLC27A2 or ACSL1 or ACSL6 or ACSL5 or MEIKIN
   Evidence: PMID 8584017

58. MAR00401, EC 6.2.1.3
   AMP + gamma-linolenoyl-CoA + PPi → ATP + CoA + gamma-linolenate  (cytosol)
   Genes: ACSL4 or ACSBG1 or ACSL3 or ACSBG2 or SLC27A2 or ACSL1 or ACSL6 or ACSL5 or MEIKIN
   Evidence: PMID 8584017 Closed in the default model.

59. MAR00405, EC 6.2.1.3
   AMP + dihomo-gamma-linolenoyl-CoA + PPi ⇌ ATP + CoA + dihomo-gamma-linolenate  (cytosol)
   Genes: ACSL4 or ACSBG1 or ACSL3 or ACSBG2 or SLC27A2 or ACSL1 or ACSL6 or ACSL5 or MEIKIN

60. MAR00409, EC 6.2.1.3
   AMP + arachidonyl-CoA + PPi → arachidonate + ATP + CoA  (cytosol)
   Genes: ACSL4 or ACSBG1 or ACSL3 or ACSBG2 or SLC27A2 or ACSL1 or ACSL6 or ACSL5 or MEIKIN
   Evidence: PMID 8584017, 12525535, 11889465 Closed in the default model.

61. MAR00413, EC 6.2.1.3
   (7Z,10Z,13Z,16Z)-docosatetraenoyl-CoA + AMP + PPi ⇌ adrenic acid + ATP + CoA  (cytosol)
   Genes: ACSL4 or ACSBG1 or ACSL3 or ACSBG2 or SLC27A2 or ACSL1 or ACSL6 or ACSL5 or MEIKIN

62. MAR00417, EC 6.2.1.3
   (9Z,12Z,15Z,18Z)-TTA + ATP + CoA ⇌ (9Z,12Z,15Z,18Z)-tetracosatetraenoyl-CoA + AMP + PPi  (cytosol)
   Genes: ACSL4 or ACSBG1 or ACSL3 or ACSBG2 or SLC27A2 or ACSL1 or ACSL6 or ACSL5 or MEIKIN

63. MAR00421, EC 6.2.1.3
   (6Z,9Z,12Z,15Z,18Z)-TPA + ATP + CoA ⇌ (6Z,9Z,12Z,15Z,18Z)-tetracosapentaenoyl-CoA + AMP + PPi  (cytosol)
   Genes: ACSL4 or ACSBG1 or ACSL3 or ACSBG2 or SLC27A2 or ACSL1 or ACSL6 or ACSL5 or MEIKIN
   Evidence: PMID 10479480, 9784915, 10479480, 9784915

64. MAR00425, EC 6.2.1.3
   (4Z,7Z,10Z,13Z,16Z)-DPA + ATP + CoA ⇌ (4Z,7Z,10Z,13Z,16Z)-docosapentaenoyl-CoA + AMP + PPi  (cytosol)
   Genes: ACSL4 or ACSBG1 or ACSL3 or ACSBG2 or SLC27A2 or ACSL1 or ACSL6 or ACSL5 or MEIKIN

65. MAR00429, EC 6.2.1.3
   (11Z,14Z)-eicosadienoic acid + ATP + CoA ⇌ (11Z,14Z)-eicosadienoyl-CoA + AMP + PPi  (cytosol)
   Genes: ACSL4 or ACSBG1 or ACSL3 or ACSBG2 or SLC27A2 or ACSL1 or ACSL6 or ACSL5 or MEIKIN

66. MAR00433, EC 6.2.1.3
   (13Z,16Z)-docosadienoic acid + ATP + CoA ⇌ (13Z,16Z)-docosadienoyl-CoA + AMP + PPi  (cytosol)
   Genes: ACSL4 or ACSBG1 or ACSL3 or ACSBG2 or SLC27A2 or ACSL1 or ACSL6 or ACSL5 or MEIKIN

67. MAR00437, EC 6.2.1.3
   10,13,16-docosatrienoyl-CoA + AMP + PPi ⇌ 10,13,16-docosatriynoic acid + ATP + CoA  (cytosol)
   Genes: ACSL4 or ACSBG1 or ACSL3 or ACSBG2 or SLC27A2 or ACSL1 or ACSL6 or ACSL5 or MEIKIN